KBase model GCF_001421015.2: Folate biosynthesis
Organism: Paenibacillus bovis
15 reactions and 15 genes.
The model file names no subsystems; reactions are grouped by the subsystem or pathway that their identifiers have in BiGG, VMH, KEGG or MetaCyc, so a group may be only a fragment of its pathway.

1. 5,6,7,8-tetrahydrobiopterin:NAD+ oxidoreductase (rxn01313_c0), EC 1.5.1.34, 1.6.99.7
   NADH + H+ + Dihydrobiopterin <-> NAD + Tetrahydrobiopterin  (cytosol)
   Genes: AR543_RS04845 and AR543_RS08980 and AR543_RS19220 and AR543_RS01160

2. 5,6,7,8-tetrahydrobiopterin:NADP+ oxidoreductase (rxn01314_c0), EC 1.5.1.34
   NADPH + H+ + Dihydrobiopterin <-> NADP + Tetrahydrobiopterin  (cytosol)
   Genes: AR543_RS04845 and AR543_RS01160 and AR543_RS08980 and AR543_RS19220

3. chorismate:L-glutamine aminotransferase (rxn01257_c0), EC 2.6.1.85
   L-Glutamine + Chorismate <-> L-Glutamate + ADC  (cytosol)
   Genes: AR543_RS03175 or AR543_RS03175 or AR543_RS03170

4. 7,8-dihydropteroate:L-glutamate ligase (ADP-forming) (rxn01603_c0), EC 6.3.2.12, 6.3.2.17
   ATP + L-Glutamate + Dihydropteroate -> ADP + Phosphate + H+ + Dihydrofolate  (cytosol)
   Genes: AR543_RS20120

5. Tetrahydrofolate:L-glutamate gamma-ligase (ADP-forming) (rxn00689_c0), EC 6.3.2.17
   ATP + L-Glutamate + Tetrahydrofolate -> ADP + Phosphate + H+ + THF-L-glutamate  (cytosol)
   Genes: AR543_RS20120

6. 4-amino-4-deoxychorismate pyruvate-lyase (rxn03841_c0), EC 4.1.3.38
   ADC -> Pyruvate + H+ + ABEE  (cytosol)
   Genes: AR543_RS03180

7. 2-amino-4-hydroxy-6-hydroxymethyl-7,8-dihydropteridine-diphosphate:4-aminobenzoate 2-amino-4-hydroxydihydropteridine-6-methenyltransferase (rxn02201_c0), EC 2.5.1.15
   ABEE + 2-Amino-4-hydroxy-6-hydroxymethyl-7-8-dihydropteridinediphosphate -> PPi + H+ + Dihydropteroate  (cytosol)
   Genes: AR543_RS03185

8. 2-amino-4-hydroxy-6-hydroxymethyl-7,8-dihydropteridine:4-aminobenzoate 2-amino-4-hydroxydihydropteridine-6-methenyltransferase (rxn02200_c0), EC 2.5.1.15
   ABEE + 6-hydroxymethyl dihydropterin <-> H2O + Dihydropteroate  (cytosol)
   Genes: AR543_RS03185

9. GTP 8,9-hydrolase (rxn00302_c0), EC 3.5.4.16
   H2O + GTP -> Formamidopyrimidine nucleoside triphosphate  (cytosol)
   Genes: AR543_RS05440

10. formamidopyrimidine nucleoside triphosphate amidohydrolase (rxn03419_c0), EC 3.5.4.16
   H2O + Formamidopyrimidine nucleoside triphosphate <-> Formate + H+ + 2,5-Diaminopyrimidine nucleoside triphosphate  (cytosol)
   Genes: AR543_RS05440

11. 2,5-Diaminopyrimidine nucleoside triphosphate mutase (rxn03421_c0), EC 3.5.4.16
   2,5-Diaminopyrimidine nucleoside triphosphate <-> 2,5-Diamino-6-(5'-triphosphoryl-3',4'-trihydroxy-2'-oxopentyl)- amino-4-oxopyrimidine  (cytosol)
   Genes: AR543_RS05440

12. 2-Amino-4-hydroxy-6-(erythro-1,2,3-trihydroxypropyl) dihydropteridine triphosphate hydrolase (rxn03174_c0), EC 3.5.4.16
   2,5-Diamino-6-(5'-triphosphoryl-3',4'-trihydroxy-2'-oxopentyl)- amino-4-oxopyrimidine -> H2O + 7,8-Dihydroneopterin 3'-triphosphate  (cytosol)
   Genes: AR543_RS05440

13. 2-Amino-4-hydroxy-6-(erythro-1,2,3-trihydroxypropyl) dihydropteridine triphosphate phosphohydrolase (alkaline optimum) (rxn03167_c0), EC 3.1.3.1
   3 H2O + 7,8-Dihydroneopterin 3'-triphosphate -> 3 Phosphate + 3 H+ + Dihydroneopterin  (cytosol)
   Genes: AR543_RS04020 and AR543_RS04080 and AR543_RS01140

14. 2-amino-4-hydroxy-6-(D-erythro-1,2,3-trihydroxypropyl)-7,8-dihydropteridine glycolaldehyde-lyase (rxn02504_c0), EC 4.1.2.25
   Dihydroneopterin <-> Glycolaldehyde + 6-hydroxymethyl dihydropterin  (cytosol)
   Genes: AR543_RS03190

15. ATP:2-amino-4-hydroxy-6-hydroxymethyl-7,8-dihydropteridine 6'-pyrophosphotransferase (rxn02503_c0), EC 2.7.6.3
   ATP + 6-hydroxymethyl dihydropterin <-> AMP + H+ + 2-Amino-4-hydroxy-6-hydroxymethyl-7-8-dihydropteridinediphosphate  (cytosol)
   Genes: AR543_RS03195

Genes: AR543_RS03185, AR543_RS03190, AR543_RS05440, AR543_RS03195, AR543_RS04020, AR543_RS04080, AR543_RS01140, AR543_RS04845, AR543_RS08980, AR543_RS19220, AR543_RS01160, AR543_RS03180, AR543_RS03175, AR543_RS03170, AR543_RS20120